KBase model GCF_000175095.2: Glutathione metabolism
Organism: Nitrosomonas sp. AL212
4 reactions and 6 genes.
The model file names no subsystems; reactions are grouped by the subsystem or pathway that their identifiers have in BiGG, VMH, KEGG or MetaCyc, so a group may be only a fragment of its pathway.

reaction | equation | compartment | EC | gene rule | PMID
rxn00351_c0: gamma-L-Glutamyl-L-cysteine:glycine ligase (ADP-forming) | ATP + Glycine + gamma-Glutamylcysteine -> ADP + Phosphate + GSH + H+ | cytosol | 6.3.2.3 | NAL212_RS11035 | -
rxn00205_c0: Glutathione:hydrogen-peroxide oxidoreductase | H2O2 + 2 GSH -> 2 H2O + Oxidized glutathione | cytosol | 1.11.1.9 | NAL212_RS08700 | -
rxn00350_c0: glutathione gamma-glutamylaminopeptidase | H2O + GSH <-> L-Glutamate + Cys-Gly | cytosol | 2.3.2.2, 3.4.19.13 | NAL212_RS06095 | -
rxn00650_c0: L-cysteinylglycine dipeptidase | H2O + Cys-Gly <-> Glycine + L-Cysteine | cytosol | 3.4.11.1, 3.4.11.2, 3.4.11.23 | NAL212_RS01955 or NAL212_RS10240 or NAL212_RS13320 or NAL212_RS13320 | -